Cardiolipin Biosynthesis CL(20:5(5Z,8Z,11Z,14Z,17Z)/20:2(11Z,14Z)/18:1(9Z)/20:5(5Z,8Z,11Z,14Z,17Z)) (SMP0330199)

Organism: Mus musculus
Category: Metabolite Pathway / Metabolic

Description:
Cardiolipin (CL) is an important component of the inner mitochondrial membrane where it constitutes about 20% of the total lipid composition. It is essential for the optimal function of numerous enzymes that are involved in mitochondrial energy metabolism (Wikipedia). Cardiolipin biosynthesis occurs mainly in the mitochondria, but there also exists an alternative synthesis route for CDP-diacylglycerol that takes place in the endoplasmic reticulum. This second route may supplement this pathway. All membrane-localized enzymes are coloured dark green in the image. First, dihydroxyacetone phosphate (or glycerone phosphate) from glycolysis is used by the cytosolic enzyme glycerol-3-phosphate dehydrogenase [NAD(+)] to synthesize sn-glycerol 3-phosphate. Second, the mitochondrial outer membrane enzyme glycerol-3-phosphate acyltransferase esterifies an acyl-group to the sn-1 position of sn-glycerol 3-phosphate to form 1-acyl-sn-glycerol 3-phosphate (lysophosphatidic acid or LPA). Third, the enzyme 1-acyl-sn-glycerol-3-phosphate acyltransferase converts LPA into phosphatidic acid (PA or 1,2-diacyl-sn-glycerol 3-phosphate) by esterifying an acyl-group to the sn-2 position of the glycerol backbone. PA is then transferred to the inner mitochondrial membrane to continue cardiolipin synthesis. Fourth, magnesium-dependent phosphatidate cytidylyltransferase catalyzes the conversion of PA into CDP-diacylglycerol. Fifth, CDP-diacylglycerol--glycerol-3-phosphate 3-phosphatidyltransferase synthesizes phosphatidylglycerophosphate (PGP). Sixth, phosphatidylglycerophosphatase and protein-tyrosine phosphatase dephosphorylates PGP to form phosphatidylglycerol (PG). Last, cardiolipin synthase catalyzes the synthesis of cardiolipin by transferring a phosphatidyl group from a second CDP-diacylglycerol to PG. It requires a divalent metal cation cofactor.

Proteins:
Glycerol-3-phosphate dehydrogenase [NAD(+)], cytoplasmic (Gpd1, P13707); Glycerol-3-phosphate dehydrogenase [NAD(+)], cytoplasmic (Gpd1, Q5DTS5); 1-Acyl-sn-glycerol-3-phosphate acyltransferase epsilon (Agpat5, Q9D1E8); 1-acyl-sn-glycerol-3-phosphate acyltransferase epsilon (Agpat5, Q8CGN6); Phosphatidate cytidylyltransferase 2 (Cds2, Q99L43); Phosphatidate cytidylyltransferase 2 (Cds2, Q6NSU1); CDP-diacylglycerol--glycerol-3-phosphate 3-phosphatidyltransferase, mitochondrial (Pgs1, Q8BHF7); CDP-diacylglycerol--glycerol-3-phosphate 3-phosphatidyltransferase, mitochondrial (Pgs1, Q8R4R7); Phosphatidylglycerophosphatase and protein-tyrosine phosphatase 1 (Ptpmt1, Q66GT5); Phosphatidylglycerophosphatase and protein-tyrosine phosphatase 1 (Ptpmt1, Q9D622); Glycerol-3-phosphate acyltransferase; Cardiolipin synthase

Genes in the diagram:
Gpam, Crls1

Metabolites:
CDP-DG(18:1(9Z)/20:5(5Z,8Z,11Z,14Z,17Z)); Coenzyme A; Cytidine monophosphate; Cytidine triphosphate; Dihydroxyacetone phosphate; Eicosadienoyl-CoA; Eicosapentaenoyl-CoA; Glycerol 3-phosphate; Hydrogen Ion; LysoPA(20:5(5Z,8Z,11Z,14Z,17Z)/0:0); NAD; NADH; PA(20:5(5Z,8Z,11Z,14Z,17Z)/20:2(11Z,14Z)); PG(16:0/16:0); Phosphate; Pyrophosphate; Water

Reactions among these elements:
1. Dihydroxyacetone phosphate + NADH => Glycerol 3-phosphate + NAD; catalysed by Glycerol-3-phosphate dehydrogenase [NAD(+)], cytoplasmic (Gpd1)
2. Eicosapentaenoyl-CoA + Glycerol 3-phosphate => Coenzyme A + LysoPA(20:5(5Z,8Z,11Z,14Z,17Z)/0:0); catalysed by Glycerol-3-phosphate acyltransferase (Gpam)

References:
PMID 3027100, PMID 3755721, PMID 3015943, PMID 1721057, PMID 16682971, PMID 16141072